Pathway: Chlorocyclohexane and chlorobenzene degradation - Burkholderia cepacia GG4
KEGG pathway bct00361
Organism: Burkholderia cepacia GG4 (Prokaryotes > Bacteria > Betaproteobacteria > Burkholderia)
Derived from the reference map by orthology, which does not show that the pathway is active here.
Class: Metabolism > Xenobiotics biodegradation and metabolism

[Benzene degradation, benzene => catechol (module M00548, complete in this genome)]
Step 1: Benzene => Phenol. Benzene + Oxygen + NADH + H+ <=> Phenol + NAD+ + H2O (R10042, EC 1.14.13.244). Catalysed by phenol/toluene 2-monooxygenase (NADH) P3/A3: GEM_5410; phenol/toluene 2-monooxygenase (NADH) P1/A1: GEM_5412; phenol/toluene 2-monooxygenase (NADH) P2/A2: GEM_5411; phenol/toluene 2-monooxygenase (NADH) P4/A4: GEM_5409; phenol/toluene 2-monooxygenase (NADH) P5/A5: GEM_5408; phenol/toluene 2-monooxygenase (NADH) P0/A0: GEM_5413.
Step 2: Phenol => Catechol. Phenol + Oxygen + NADH + H+ <=> Catechol + NAD+ + H2O (R10043, EC 1.14.13.244). Catalysed by phenol/toluene 2-monooxygenase (NADH) P3/A3: GEM_5410; phenol/toluene 2-monooxygenase (NADH) P1/A1: GEM_5412; phenol/toluene 2-monooxygenase (NADH) P2/A2: GEM_5411; phenol/toluene 2-monooxygenase (NADH) P4/A4: GEM_5409; phenol/toluene 2-monooxygenase (NADH) P5/A5: GEM_5408; phenol/toluene 2-monooxygenase (NADH) P0/A0: GEM_5413.

[Further reactions]
  2-Chloromaleylacetate => 2-Maleylacetate. 2-Chloromaleylacetate + NADH <=> 2-Maleylacetate + NAD+ + Cl- (R05355, EC 1.3.1.32). Catalysed by maleylacetate reductase: GEM_4965, GEM_5253.
  Benzene-1,2,4-triol => 2-Maleylacetate. Benzene-1,2,4-triol + Oxygen <=> 2-Maleylacetate (R03891, EC 1.13.11.37). Catalysed by hydroxyquinol 1,2-dioxygenase: GEM_5252.
  2,5-Dichloro-carboxymethylenebut-2-en-4-olide => 2,5-Dichloro-4-oxohex-2-enedioate. 2,5-Dichloro-carboxymethylenebut-2-en-4-olide + H2O <=> 2,5-Dichloro-4-oxohex-2-enedioate (R06835, EC 3.1.1.45). Catalysed by carboxymethylenebutenolidase: GEM_4876.
  2,5-Dichloro-4-oxohex-2-enedioate => 2-Chloro-3-oxoadipate. 2,5-Dichloro-4-oxohex-2-enedioate + 2 NADH + 2 H+ <=> 2-Chloro-3-oxoadipate + Hydrochloric acid + 2 NAD+ (R06848, EC 1.3.1.32). Catalysed by maleylacetate reductase: GEM_4965, GEM_5253.
  Chloroacetic acid => Glycolate. Chloroacetic acid + H2O <=> Glycolate + Hydrochloric acid (R05287, EC 3.8.1.2, 3.8.1.3). Catalysed by 2-haloacid dehalogenase: GEM_1390, GEM_4587; haloacetate dehalogenase: GEM_0476.
  cis-2-Chloro-4-carboxymethylenebut-2-en-1,4-olide => 2-Chloromaleylacetate. cis-2-Chloro-4-carboxymethylenebut-2-en-1,4-olide + H2O <=> 2-Chloromaleylacetate (R05511, EC 3.1.1.45). Catalysed by carboxymethylenebutenolidase: GEM_4876.
  trans-4-Carboxymethylenebut-2-en-4-olide => 2-Maleylacetate. trans-4-Carboxymethylenebut-2-en-4-olide + H2O <=> 2-Maleylacetate (R06838, EC 3.1.1.45). Catalysed by carboxymethylenebutenolidase: GEM_4876.
  2,4-Dichlorophenol => 3,5-Dichlorocatechol. 2,4-Dichlorophenol + Oxygen + NADPH + H+ <=> 3,5-Dichlorocatechol + NADP+ + H2O (R03997, EC 1.14.13.20). Catalysed by 2,4-dichlorophenol 6-monooxygenase: GEM_2096.
  4-Chlorophenol => 4-Chlorocatechol. 4-Chlorophenol + Oxygen + NADPH + H+ <=> 4-Chlorocatechol + NADP+ + H2O (R05441, EC 1.14.13.20). Catalysed by 2,4-dichlorophenol 6-monooxygenase: GEM_2096.
  4-Chlorocatechol => 3-Chloro-cis,cis-muconate. 4-Chlorocatechol + Oxygen <=> 3-Chloro-cis,cis-muconate (R04258, EC 1.13.11.1). Catalysed by catechol 1,2-dioxygenase: GEM_4994.
  cis-4-Carboxymethylenebut-2-en-4-olide => 2-Maleylacetate. cis-4-Carboxymethylenebut-2-en-4-olide + H2O <=> 2-Maleylacetate (R03893, EC 3.1.1.45). Catalysed by carboxymethylenebutenolidase: GEM_4876.
  3-Chloro-cis,cis-muconate => Protoanemonin. 3-Chloro-cis,cis-muconate <=> Protoanemonin + Hydrochloric acid + CO2 (R05390, EC 5.5.1.1). Catalysed by muconate cycloisomerase: GEM_4993.
  Protoanemonin => cis-Acetylacrylate. Protoanemonin + H2O <=> cis-Acetylacrylate (R05510, EC 3.1.1.45). Catalysed by carboxymethylenebutenolidase: GEM_4876.
  4-Chlorocatechol => 5-Chloro-2-hydroxymuconic semialdehyde. 4-Chlorocatechol + Oxygen <=> 5-Chloro-2-hydroxymuconic semialdehyde (R05406, EC 1.13.11.2). Catalysed by catechol 2,3-dioxygenase: GEM_5406.
  Tetrachlorocatechol => Tetrachloro-cis,cis-muconate. Tetrachlorocatechol + Oxygen <=> Tetrachloro-cis,cis-muconate (R09134, EC 1.13.11.1). Catalysed by catechol 1,2-dioxygenase: GEM_4994.
  2,3,5-Trichlorodienelactone => 2,3,5-Trichloromaleylacetate. 2,3,5-Trichlorodienelactone + H2O <=> 2,3,5-Trichloromaleylacetate (R09136, EC 3.1.1.45). Catalysed by carboxymethylenebutenolidase: GEM_4876.
  2,3,5-Trichloromaleylacetate => 2,4-Dichloro-3-oxoadipate. 2,3,5-Trichloromaleylacetate + 2 NADH + 2 H+ <=> 2,4-Dichloro-3-oxoadipate + 2 NAD+ + Hydrochloric acid (R09137, EC 1.3.1.32). Catalysed by maleylacetate reductase: GEM_4965, GEM_5253.
  2,3,5-Trichloromaleylacetate => 2,4-Dichloro-3-oxoadipate. 2,3,5-Trichloromaleylacetate + 2 NADPH + 2 H+ <=> 2,4-Dichloro-3-oxoadipate + 2 NADP+ + Hydrochloric acid (R09138, EC 1.3.1.32). Catalysed by maleylacetate reductase: GEM_4965, GEM_5253.

[Modules complete in this genome]
  Benzene degradation, benzene => catechol (M00548)
